# Cardiolipin Biosynthesis CL(i-13:0/a-17:0/i-13:0/i-24:0)[rac] (PW374165)

Organism: Homo sapiens
Category: Metabolic

## Summary
Cardiolipin (CL) is an important component of the inner mitochondrial membrane where it constitutes about 20% of the total lipid composition. It is essential for the optimal function of numerous enzymes that are involved in mitochondrial energy metabolism (Wikipedia). Cardiolipin biosynthesis occurs mainly in the mitochondria, but there also exists an alternative synthesis route for CDP-diacylglycerol that takes place in the endoplasmic reticulum. This second route may supplement this pathway. All membrane-localized enzymes are coloured dark green in the image. First, dihydroxyacetone phosphate (or glycerone phosphate) from glycolysis is used by the cytosolic enzyme glycerol-3-phosphate dehydrogenase [NAD(+)] to synthesize sn-glycerol 3-phosphate. Second, the mitochondrial outer membrane enzyme glycerol-3-phosphate acyltransferase esterifies an acyl-group to the sn-1 position of sn-glycerol 3-phosphate to form 1-acyl-sn-glycerol 3-phosphate (lysophosphatidic acid or LPA). Third, the enzyme 1-acyl-sn-glycerol-3-phosphate acyltransferase converts LPA into phosphatidic acid (PA or 1,2-diacyl-sn-glycerol 3-phosphate) by esterifying an acyl-group to the sn-2 position of the glycerol backbone. PA is then transferred to the inner mitochondrial membrane to continue cardiolipin synthesis. Fourth, magnesium-dependent phosphatidate cytidylyltransferase catalyzes the conversion of PA into CDP-diacylglycerol. Fifth, CDP-diacylglycerol--glycerol-3-phosphate 3-phosphatidyltransferase synthesizes phosphatidylglycerophosphate (PGP). Sixth, phosphatidylglycerophosphatase and protein-tyrosine phosphatase dephosphorylates PGP to form phosphatidylglycerol (PG). Last, cardiolipin synthase catalyzes the synthesis of cardiolipin by transferring a phosphatidyl group from a second CDP-diacylglycerol to PG. It requires a divalent metal cation cofactor.

## Reactions among these elements
1. Dihydroxyacetone phosphate + NADH => Glycerol 3-phosphate + NAD; catalyst: Glycerol-3-phosphate dehydrogenase [NAD(+)], cytoplasmic (GPD1)
2. Isotridecanoyl-CoA + Glycerol 3-phosphate => Coenzyme A + LysoPA(i-13:0/0:0); catalyst: Glycerol-3-phosphate acyltransferase (GPAM)
3. LysoPA(i-13:0/0:0) + Anteisoheptadecanoyl-CoA => PA(i-13:0/a-17:0) + Coenzyme A; catalyst: 1-Acyl-sn-glycerol-3-phosphate acyltransferase epsilon (AGPAT5)
4. Cytidine triphosphate + PA(i-13:0/a-17:0) => Pyrophosphate + CDP-DG(i-13:0/a-17:0); catalyst: Phosphatidate cytidylyltransferase 2 (CDS2)
5. CDP-DG(i-13:0/a-17:0) + Glycerol 3-phosphate => PGP(i-13:0/a-17:0) + Cytidine monophosphate; catalyst: CDP-diacylglycerol--glycerol-3-phosphate 3-phosphatidyltransferase, mitochondrial (PGS1)

## Proteins
Glycerol-3-phosphate dehydrogenase [NAD(+)], cytoplasmic (GPD1, P21695); 1-Acyl-sn-glycerol-3-phosphate acyltransferase epsilon (AGPAT5, Q9NUQ2); Phosphatidate cytidylyltransferase 2 (CDS2, O95674); CDP-diacylglycerol--glycerol-3-phosphate 3-phosphatidyltransferase, mitochondrial (PGS1, Q32NB8); Phosphatidylglycerophosphatase and protein-tyrosine phosphatase 1 (PTPMT1, Q8WUK0); Cardiolipin synthase (CRLS1, Q9UJA2); Glycerol-3-phosphate acyltransferase

## Genes in the diagram
GPAM

## Metabolites
Anteisoheptadecanoyl-CoA; CDP-DG(i-13:0/a-17:0); CDP-DG(i-13:0/i-24:0); Coenzyme A; Cytidine monophosphate; Cytidine triphosphate; Dihydroxyacetone phosphate; Glycerol 3-phosphate; Hydrogen Ion; Isotridecanoyl-CoA; LysoPA(i-13:0/0:0); NAD; NADH; PA(i-13:0/a-17:0); PG(16:0/16:0); PGP(i-13:0/a-17:0); Phosphate; Pyrophosphate; Water

## References
PMID 16678169, PMID 21173190, PMID 22409430, PMID 18238778